A KEGG organism pathway
Organism: Burkholderia thailandensis MSMB121 (Prokaryotes > Bacteria > Betaproteobacteria > Burkholderia)
Projected from a reference pathway through KEGG orthologs, so not all of it need apply to this organism.

Reaction sequence 1:
(1) ADP => dADP. dADP + Thioredoxin disulfide + H2O <=> Thioredoxin + ADP (R02017, EC 1.17.4.1). Catalysed by ribonucleoside-diphosphate reductase alpha chain: BTI_4298, BTI_4833, BTI_616; ribonucleoside-diphosphate reductase beta chain: BTI_617.
(2) dADP <=> dATP. ATP + dADP <=> ADP + dATP (R01137, EC 2.7.4.6). Catalysed by nucleoside-diphosphate kinase: BTI_1724.
(3) New starting compound: GDP => dGDP. dGDP + Thioredoxin disulfide + H2O <=> GDP + Thioredoxin (R02019, EC 1.17.4.1). Catalysed by ribonucleoside-diphosphate reductase alpha chain: BTI_4298, BTI_4833, BTI_616; ribonucleoside-diphosphate reductase beta chain: BTI_617.
(4) dGDP <=> dGTP. ATP + dGDP <=> ADP + dGTP (R01857, EC 2.7.4.6). Catalysed by nucleoside-diphosphate kinase: BTI_1724.
(5) New starting compound: CDP => dCDP. dCDP + Thioredoxin disulfide + H2O <=> Thioredoxin + CDP (R02024, EC 1.17.4.1). Catalysed by ribonucleoside-diphosphate reductase alpha chain: BTI_4298, BTI_4833, BTI_616; ribonucleoside-diphosphate reductase beta chain: BTI_617.
(6) dCDP <=> dCTP. ATP + dCDP <=> ADP + dCTP (R02326, EC 2.7.4.6). Catalysed by nucleoside-diphosphate kinase: BTI_1724.
(7) New starting compound: UDP <=> dUDP. dUDP + Thioredoxin disulfide + H2O <=> Thioredoxin + UDP (R02018, EC 1.17.4.1). Catalysed by ribonucleoside-diphosphate reductase alpha chain: BTI_4298, BTI_4833, BTI_616; ribonucleoside-diphosphate reductase beta chain: BTI_617.
(8) dUDP <=> dUTP. ATP + dUDP <=> ADP + dUTP (R02331, EC 2.7.4.6). Catalysed by nucleoside-diphosphate kinase: BTI_1724.

Reaction sequence 2:
(1) UDP <=> dUDP. Reaction R02018 (BTI_4298, BTI_4833, BTI_616, BTI_617), as in step 7 of reaction sequence 1.
(2) dUDP <=> dUTP. Reaction R02331 (BTI_1724), as in step 8 of reaction sequence 1.
(3) dUTP => dUMP. dUTP + H2O <=> dUMP + Diphosphate (R02100, EC 3.6.1.23). Catalysed by dUTP diphosphatase: dut (BTI_2913).
(4) dUMP => dTMP. dUMP + 5,10-Methylenetetrahydrofolate <=> Dihydrofolate + dTMP (R02101, EC 2.1.1.45). Catalysed by thymidylate synthase: thyA (BTI_1152), BTI_1807, BTI_3617.
(5) dTMP => dTDP. ATP + dTMP <=> ADP + dTDP (R02094, EC 2.7.4.9). Catalysed by dTMP kinase: tmk (BTI_1645).
(6) dTDP <=> dTTP. ATP + dTDP <=> ADP + dTTP (R02093, EC 2.7.4.6). Catalysed by nucleoside-diphosphate kinase: BTI_1724.

Reaction sequence 3:
(1) IMP => Xanthosine 5'-phosphate. IMP + NAD+ + H2O <=> Xanthosine 5'-phosphate + NADH + H+ (R01130, EC 1.1.1.205). Catalysed by IMP dehydrogenase: guaB (BTI_1500).
(2) Xanthosine 5'-phosphate => GMP. ATP + Xanthosine 5'-phosphate + Ammonia <=> AMP + Diphosphate + GMP (R01230, EC 6.3.5.2). Catalysed by GMP synthase (glutamine-hydrolysing): BTI_128, guaA (BTI_1502). Alternatively: ATP + Xanthosine 5'-phosphate + L-Glutamine + H2O <=> AMP + Diphosphate + GMP + L-Glutamate (R01231, EC 6.3.5.2). Catalysed by GMP synthase (glutamine-hydrolysing): BTI_128, guaA.
(3) GMP <=> GDP. ATP + GMP <=> ADP + GDP (R00332, EC 2.7.4.8). Catalysed by guanylate kinase: gmk (BTI_1044).
(4) GDP <=> GTP. ATP + GDP <=> ADP + GTP (R00330, EC 2.7.4.6). Catalysed by nucleoside-diphosphate kinase: BTI_1724.

Reaction sequence 4:
(1) UMP <=> UDP. ATP + UMP <=> ADP + UDP (R00158, EC 2.7.4.22). Catalysed by uridylate kinase: pyrH (BTI_1473).
(2) UDP <=> UTP. ATP + UDP <=> ADP + UTP (R00156, EC 2.7.4.6). Catalysed by nucleoside-diphosphate kinase: BTI_1724.
(3) UTP => CTP. ATP + UTP + Ammonia <=> ADP + Orthophosphate + CTP (R00571, EC 6.3.4.2). Catalysed by CTP synthase: pyrG (BTI_1365). Alternatively: ATP + UTP + L-Glutamine + H2O <=> ADP + Orthophosphate + CTP + L-Glutamate (R00573, EC 6.3.4.2). Catalysed by CTP synthase: pyrG.
(4) CTP <=> CDP. ATP + CDP <=> ADP + CTP (R00570, EC 2.7.4.6). Catalysed by nucleoside-diphosphate kinase: BTI_1724.

Reaction sequence 5 (genes listed for only part of it):
(1) AMP => IMP. Reaction R00181. No gene is listed for this step.
(2) IMP => Inosine. IMP + H2O <=> Inosine + Orthophosphate (R01126, EC 3.1.3.5). Catalysed by 5'/3'-nucleotidase: surE (BTI_1716).
(3) From the substrate of step 1: AMP => Adenosine. AMP + H2O <=> Adenosine + Orthophosphate (R00183, EC 3.1.3.5). Catalysed by 5'/3'-nucleotidase: surE.
(4) Adenosine => Inosine. Adenosine + H2O <=> Inosine + Ammonia (R01560, EC 3.5.4.4). Catalysed by purine-nucleoside/S-methyl-5'-thioadenosine phosphorylase / adenosine deaminase: BTI_1747.
(5) Inosine <=> Hypoxanthine. Inosine + Orthophosphate <=> Hypoxanthine + alpha-D-Ribose 1-phosphate (R01863, EC 2.4.2.1). Catalysed by purine-nucleoside/S-methyl-5'-thioadenosine phosphorylase / adenosine deaminase: BTI_1747.
(6) Hypoxanthine => Xanthine. Hypoxanthine + NAD+ + H2O <=> Xanthine + NADH + H+ (R01768, EC 1.17.1.4). Catalysed by xanthine dehydrogenase small subunit: xdhA (BTI_876); xanthine dehydrogenase large subunit: xdhB (BTI_877).
(7) Xanthine => Urate. Xanthine + NAD+ + H2O <=> Urate + NADH + H+ (R02103, EC 1.17.1.4). Catalysed by xanthine dehydrogenase small subunit: xdhA; xanthine dehydrogenase large subunit: xdhB.

Reaction sequence 6:
(1) IMP => N6-(1,2-Dicarboxyethyl)-AMP. GTP + IMP + L-Aspartate <=> GDP + Orthophosphate + N6-(1,2-Dicarboxyethyl)-AMP (R01135, EC 6.3.4.4). Catalysed by adenylosuccinate synthase: purA (BTI_1738).
(2) N6-(1,2-Dicarboxyethyl)-AMP => AMP. N6-(1,2-Dicarboxyethyl)-AMP <=> Fumarate + AMP (R01083, EC 4.3.2.2). Catalysed by adenylosuccinate lyase: purB (BTI_681).
(3) AMP <=> ADP. ATP + AMP <=> 2 ADP (R00127, EC 2.7.4.3). Catalysed by adenylate kinase: adk (BTI_2946).
(4) ADP <=> ATP. ATP + NDP <=> ADP + Nucleoside triphosphate (R00331, EC 2.7.4.6). Catalysed by nucleoside-diphosphate kinase: BTI_1724.

Reaction sequence 7:
(1) GMP => Guanosine. GMP + H2O <=> Guanosine + Orthophosphate (R01227, EC 3.1.3.5). Catalysed by 5'/3'-nucleotidase: surE.
(2) Guanosine <=> Guanine. Guanosine + Orthophosphate <=> Guanine + alpha-D-Ribose 1-phosphate (R02147, EC 2.4.2.1). Catalysed by purine-nucleoside/S-methyl-5'-thioadenosine phosphorylase / adenosine deaminase: BTI_1747.
(3) Guanine => Xanthine. Guanine + H2O <=> Xanthine + Ammonia (R01676, EC 3.5.4.3). Catalysed by guanine deaminase: guaD (BTI_1068).
(4) Xanthine => Urate. Reaction R02103 (xdhA, xdhB), as in step 7 of reaction sequence 5.

Further reactions:
* AMP => Adenine. AMP + H2O <=> Adenine + D-Ribose 5-phosphate (R00182, EC 3.2.2.4). Catalysed by AMP nucleosidase: amn (BTI_5212).
* Adenine <=> AMP. AMP + Diphosphate <=> Adenine + 5-Phospho-alpha-D-ribose 1-diphosphate (R00190, EC 2.4.2.7). Catalysed by adenine phosphoribosyltransferase: apt (BTI_3207).
* Adenine => Hypoxanthine. Adenine + H2O <=> Hypoxanthine + Ammonia (R01244, EC 3.5.4.2). Catalysed by adenine deaminase: add (BTI_1070).
* Hypoxanthine => IMP. IMP + Diphosphate <=> Hypoxanthine + 5-Phospho-alpha-D-ribose 1-diphosphate (R01132, EC 2.4.2.8). Catalysed by hypoxanthine phosphoribosyltransferase: BTI_611.
* dGTP => Deoxyguanosine. dGTP + H2O <=> Deoxyguanosine + Triphosphate (R01856, EC 3.1.5.1). Catalysed by dGTPase: dgt (BTI_399).
* dGMP => Deoxyguanosine. dGMP + H2O <=> Deoxyguanosine + Orthophosphate (R01968, EC 3.1.3.5, 3.1.3.89). Catalysed by 5'/3'-nucleotidase: surE; 5'-nucleotidase: BTI_1586.
* Guanine => GMP. GMP + Diphosphate <=> Guanine + 5-Phospho-alpha-D-ribose 1-diphosphate (R01229, EC 2.4.2.8). Catalysed by hypoxanthine phosphoribosyltransferase: BTI_611.
* dGMP <=> dGDP. ATP + dGMP <=> ADP + dGDP (R02090, EC 2.7.4.8). Catalysed by guanylate kinase: gmk.
* Cytosine => Uracil. Cytosine + H2O <=> Uracil + Ammonia (R00974, EC 3.5.4.1). Catalysed by cytosine/creatinine deaminase: BTI_5579.
* Uracil => UMP. UMP + Diphosphate <=> Uracil + 5-Phospho-alpha-D-ribose 1-diphosphate (R00966, EC 2.4.2.9). Catalysed by uracil phosphoribosyltransferase: upp (BTI_2683); pyrimidine operon attenuation protein / uracil phosphoribosyltransferase: BTI_910.
* UMP => Uridine. UMP + H2O <=> Uridine + Orthophosphate (R00963, EC 3.1.3.5). Catalysed by 5'/3'-nucleotidase: surE.
* CMP => Cytidine. CMP + H2O <=> Cytidine + Orthophosphate (R00511, EC 3.1.3.5). Catalysed by 5'/3'-nucleotidase: surE.
* CMP <=> CDP. ATP + CMP <=> ADP + CDP (R00512, EC 2.7.4.25). Catalysed by CMP/dCMP kinase: cmk (BTI_1109).
* Cytidine => Uridine. Cytidine + H2O <=> Uridine + Ammonia (R01878, EC 3.5.4.5). Catalysed by cytidine deaminase: cdd (BTI_5034).
* dUMP => dUDP. ATP + dUMP <=> ADP + dUDP (R02098, EC 2.7.4.9). Catalysed by dTMP kinase: tmk.
* dUMP => Deoxyuridine. dUMP + H2O <=> Deoxyuridine + Orthophosphate (R02102, EC 3.1.3.5, 3.1.3.89). Catalysed by 5'/3'-nucleotidase: surE; 5'-nucleotidase: BTI_1586.
* dCMP => Deoxycytidine. dCMP + H2O <=> Deoxycytidine + Orthophosphate (R01664, EC 3.1.3.5, 3.1.3.89). Catalysed by 5'/3'-nucleotidase: surE; 5'-nucleotidase: BTI_1586.
* dCMP <=> dCDP. ATP + dCMP <=> ADP + dCDP (R01665, EC 2.7.4.25). Catalysed by CMP/dCMP kinase: cmk.
* Deoxycytidine => Deoxyuridine. Deoxycytidine + H2O <=> Deoxyuridine + Ammonia (R02485, EC 3.5.4.5). Catalysed by cytidine deaminase: cdd.
* dCTP => dUTP. dCTP + H2O <=> dUTP + Ammonia (R02325, EC 3.5.4.13). Catalysed by dCTP deaminase: dcd (BTI_2827).
* dTMP => Thymidine. dTMP + H2O <=> Thymidine + Orthophosphate (R01569, EC 3.1.3.5, 3.1.3.89). Catalysed by 5'/3'-nucleotidase: surE; 5'-nucleotidase: BTI_1586.
* Thymidine <=> Thymine. Thymidine + Orthophosphate <=> Thymine + 2-Deoxy-D-ribose 1-phosphate (R01570, EC 2.4.2.4). Catalysed by thymidine phosphorylase: deoA (BTI_5033).
* dTTP => dTMP. dTTP + H2O <=> dTMP + Diphosphate (R11323, EC 3.6.1.-). Catalysed by nucleoside triphosphate pyrophosphatase: maf (BTI_2690).
* Adenosine <=> AMP. ATP + Adenosine <=> ADP + AMP (R00185, EC 2.7.1.20). Catalysed by adenosine kinase: BTI_620.
* Adenosine <=> Adenine. Adenosine + Orthophosphate <=> Adenine + alpha-D-Ribose 1-phosphate (R01561, EC 2.4.2.1). Catalysed by purine-nucleoside/S-methyl-5'-thioadenosine phosphorylase / adenosine deaminase: BTI_1747.
* Xanthine => Xanthosine 5'-phosphate. Xanthosine 5'-phosphate + Diphosphate <=> Xanthine + 5-Phospho-alpha-D-ribose 1-diphosphate (R02142, EC 2.4.2.8). Catalysed by hypoxanthine phosphoribosyltransferase: BTI_611.
* Xanthosine 5'-phosphate => Xanthosine. Xanthosine 5'-phosphate + H2O <=> Xanthosine + Orthophosphate (R02719, EC 3.1.3.5). Catalysed by 5'/3'-nucleotidase: surE.
* ATP => dATP. ATP + Formate <=> dATP + CO2 + H2O (R11634, EC 1.1.98.6). Catalysed by ribonucleoside-triphosphate reductase (formate): nrdD (BTI_1279).
* GTP => dGTP. GTP + Formate <=> dGTP + CO2 + H2O (R11633, EC 1.1.98.6). Catalysed by ribonucleoside-triphosphate reductase (formate): nrdD.
* UTP => UMP. UTP + H2O <=> UMP + Diphosphate (R00662, EC 3.6.1.-). Catalysed by nucleoside triphosphate pyrophosphatase: maf.
* UTP => dUTP. UTP + Formate <=> dUTP + CO2 + H2O (R11635, EC 1.1.98.6). Catalysed by ribonucleoside-triphosphate reductase (formate): nrdD.
* CTP => CMP. CTP + H2O <=> CMP + Diphosphate (R00515, EC 3.6.1.-). Catalysed by nucleoside triphosphate pyrophosphatase: maf.
* CTP => dCTP. CTP + Formate <=> dCTP + CO2 + H2O (R11636, EC 1.1.98.6). Catalysed by ribonucleoside-triphosphate reductase (formate): nrdD.
* XTP => Xanthosine 5'-phosphate. XTP + H2O <=> Xanthosine 5'-phosphate + Diphosphate (R02720, EC 3.6.1.66). Catalysed by XTP/dITP diphosphohydrolase: rdgB (BTI_1041).
* dIDP <=> dITP. ATP + dIDP <=> ADP + dITP (R03530, EC 2.7.4.6). Catalysed by nucleoside-diphosphate kinase: BTI_1724.
* dITP => 2'-Deoxyinosine 5'-phosphate. dITP + H2O <=> 2'-Deoxyinosine 5'-phosphate + Diphosphate (R03531, EC 3.6.1.66). Catalysed by XTP/dITP diphosphohydrolase: rdgB.
* 2'-Deoxyinosine 5'-phosphate => Deoxyinosine. 2'-Deoxyinosine 5'-phosphate + H2O <=> Deoxyinosine + Orthophosphate (R12958, EC 3.1.3.5, 3.1.3.89). Catalysed by 5'/3'-nucleotidase: surE; 5'-nucleotidase: BTI_1586.
* XTP => XDP. XTP + H2O <=> XDP + Orthophosphate (R12589, EC 3.6.1.73). Catalysed by inosine/xanthosine triphosphatase: BTI_1808.
* ITP => IDP. ITP + H2O <=> IDP + Orthophosphate (R00719, EC 3.6.1.73). Catalysed by inosine/xanthosine triphosphatase: BTI_1808.
* IDP <=> ITP. ATP + IDP <=> ADP + ITP (R00722, EC 2.7.4.6). Catalysed by nucleoside-diphosphate kinase: BTI_1724.
* dAMP <=> dADP. ATP + dAMP <=> ADP + dADP (R01547, EC 2.7.4.3). Catalysed by adenylate kinase: adk.
* dAMP => Deoxyadenosine. dAMP + H2O <=> Deoxyadenosine + Orthophosphate (R02088, EC 3.1.3.5, 3.1.3.89). Catalysed by 5'/3'-nucleotidase: surE; 5'-nucleotidase: BTI_1586.

The pathway described above: Nucleotide metabolism - Burkholderia thailandensis MSMB121
KEGG pathway btd01232
Class: Pathway map

Modules complete in this genome:
* Adenine ribonucleotide biosynthesis, IMP => ADP,ATP (M00049)
* Guanine ribonucleotide biosynthesis, IMP => GDP,GTP (M00050)
* Pyrimidine ribonucleotide biosynthesis, UMP => UDP/UTP,CDP/CTP (M00052)
* Deoxyribonucleotide biosynthesis, ADP/GDP/CDP/UDP => dATP/dGTP/dCTP/dUTP (M00053)
* Pyrimidine deoxyribonucleotide biosynthesis, UDP => dTTP (M00938)
* Guanine ribonucleotide degradation, GMP => Urate (M00959)
* Adenine ribonucleotide degradation, AMP => Urate (M00958)
